One subsystem of SGB_006 (petemeng/metagenomics-best-practices), a genome-scale metabolic model of an organism or community that the file does not name: 3 reactions and 1 gene.

1. L-Glutamate:ammonia ligase (ADP-forming), EC 6.3.1.2
   ATP + NH3 + L-Glutamate -> Phosphate + H+ + ADP + L-Glutamine  (cytosol)
   Genes: SGB_006__k141_30533_6
   KEGG R00253; MetaNetX MNXR100024

2. glutamine synthetase, putative, EC 6.3.1.2
   ATP + NH3 + Undecaprenyl-diphospho-N-acetylmuramoyl-(N-acetylglucosamine)-L-alanyl-D-glutamyl-L-lysyl-D-alanyl-D-alanine -> Phosphate + H+ + ADP + Undecaprenyl-diphospho-N-acetylmuramoyl-(N-acetylglucosamine)-L-alanyl-D-glutaminyl-L-lysyl-D-alanyl-D-alanine  (cytosol)
   Genes: SGB_006__k141_30533_6

3. glutamine synthetase, putative, EC 6.3.1.2
   ATP + NH3 + Undecaprenyl-diphospho-N-acetylmuramoyl--N-acetylglucosamine-L-ala-D-glu-meso-2-6-diaminopimeloyl-D-ala-D-ala -> Phosphate + H+ + ADP + Undecaprenyl-diphospho-N-acetylmuramoyl-(N-acetylglucosamine)-L-alanyl-D-glutaminyl-meso-2,6-diaminopimeloyl-D-alanyl-D-alanine  (cytosol)
   Genes: SGB_006__k141_30533_6

Subsystem: L-glutamine biosynthesis I